Oxidative Phosphorylation in Mus musculus
Subsystem of RAW264_7_v2 (chebaleksandr/MACROPHAGE_BI_2018), a genome-scale metabolic model of Mus musculus. It holds 6 reactions and 2 genes.

1. ATP synthase (four protons for one ATP) (ATPS4m), EC 3.6.3.14
   ADP [mitochondrion] + 4 H+ [cytoplasm] + Phosphate [mitochondrion] <=> ATP [mitochondrion] + H2O [mitochondrion] + 3 H+ [mitochondrion]

2. NADH dehydrogenase, mitochondrial (NADH2_u10m)
   5 H+ [mitochondrion] + NADH [mitochondrion] + Ubiquinone-10 [mitochondrion] <=> 4 H+ [cytoplasm] + NAD+ [mitochondrion] + Ubiquinol-10 [mitochondrion]

3. Inorganic diphosphatase (PPA), EC 3.6.1.1
   H2O + Diphosphate <=> H+ + 2 Phosphate  (cytoplasm)
   Genes: Ppa1

4. Inorganic diphosphatase (PPAm), EC 3.6.1.1
   H2O + Diphosphate <=> H+ + 2 Phosphate  (mitochondrion)
   Genes: (Ppa2) or (Ppa2) or (Ppa2) or (Ppa2)

5. Cytochrome c oxidase, mitochondrial Complex IV (CYOOm3)
   4 Ferrocytochrome C [mitochondrion] + 7.92 H+ [mitochondrion] + O2 [mitochondrion] <=> 4 Ferricytochrome c [mitochondrion] + 1.96 H2O [mitochondrion] + 4 H+ [cytoplasm] + 0.02 Superoxide anion [mitochondrion]

6. Ubiquinol-6 cytochrome c reductase, Complex III (CYOR_u10m)
   2 Ferricytochrome c [mitochondrion] + 2 H+ [mitochondrion] + Ubiquinol-10 [mitochondrion] <=> 2 Ferrocytochrome C [mitochondrion] + 4 H+ [cytoplasm] + Ubiquinone-10 [mitochondrion]

Genes: Ppa1, Ppa2